cis-genanyl-CoA degradation in an organism or community that the file does not name
Subsystem of AC (cumbof/muODE), a genome-scale metabolic model of an organism or community that the file does not name. It holds 7 reactions and 2 genes.

- 3-Hydroxy-3-(4-methylpent-3-en-1-yl)glutaryl-CoA ⇌ Acetate + 7-Methyl-3-oxo-6-octenoyl-CoA in the cytosol. 3-hydroxy-3-(4-methylpent-3-en-1-yl)glutaryl-CoA acetate-lyase (7-methyl-3-oxooct-6-enoyl-CoA-forming) (EC 4.1.3.4), no gene assigned.
- ATP + CoA + Acetate → PPi + H+ + AMP + Acetyl-CoA in the cytosol. Acetate:CoA ligase (AMP-forming) (EC 6.2.1.1), no gene assigned.
- CoA + 7-Methyl-3-oxo-6-octenoyl-CoA ⇌ Acetyl-CoA + 5-Methylhex-4-enoyl-CoA in the cytosol. 7-methyl-3-oxo-6-octenoyl-CoA:acetyl-CoA C-acyltransferase (EC 2.3.1.16, 2.3.1.9), encoded by CP102254_1_2108.
- CoA + 5-Methyl-3-oxo-4-hexenoyl-CoA ⇌ H+ + Acetyl-CoA + Dimethylacryloyl-CoA in the cytosol. 3-methylcrotonyl-CoA:acetyl-CoA C-acyltransferase (EC 2.3.1.16, 2.3.1.9), encoded by CP102254_1_2108.
- ATP + Acetate → PPi + Acetyl adenylate in the cytosol. ATP:acetate adenylyltransferase (EC 6.2.1.1), no gene assigned.
- CoA + Acetyl adenylate → H+ + AMP + Acetyl-CoA in the cytosol. acetyl adenylate:CoA acetyltransferase (EC 6.2.1.1), no gene assigned.
- H2O + (2E)-5-Methylhexa-2,4-dienoyl-CoA ⇌ 3-Hydroxy-5-methylhex-4-enoyl-CoA in the cytosol. 3-hydroxy-5-methylhex-4-enoyl-CoA hydro-lyase (EC 4.2.1.17), encoded by CP102254_1_1140.